A KEGG organism pathway
Organism: Lactococcus lactis subsp. cremoris NZ9000 (Prokaryotes > Bacteria > Bacilli > Lactococcus)
Derived from the reference map by orthology, which does not show that the pathway is active here.

## Reactions
- Catechol => 2-Hydroxymuconate semialdehyde. Catechol + Oxygen <=> 2-Hydroxymuconate semialdehyde (R00816, EC 1.13.11.2). Catalysed by catechol 2,3-dioxygenase: LLNZ_08405, LLNZ_08505.
- 2-Hydroxymuconate <=> gamma-Oxalocrotonate (R03966, EC 5.3.2.6). Catalysed by 4-oxalocrotonate tautomerase: LLNZ_02805.
- 2-Carboxy-2,5-dihydro-5-oxofuran-2-acetate <=> 2-Oxo-2,3-dihydrofuran-5-acetate. 2-Carboxy-2,5-dihydro-5-oxofuran-2-acetate <=> 2-Oxo-2,3-dihydrofuran-5-acetate + CO2 (R03470, EC 4.1.1.44). Catalysed by 4-carboxymuconolactone decarboxylase: LLNZ_11495, LLNZ_04985.
- Acetoacetyl-CoA => Acetyl-CoA. 2 Acetyl-CoA <=> CoA + Acetoacetyl-CoA (R00238, EC 2.3.1.9). Catalysed by acetyl-CoA C-acetyltransferase: LLNZ_04785.
- 3-Sulfocatechol => 2-Hydroxymuconate. 3-Sulfocatechol + Oxygen + H2O <=> 2-Hydroxymuconate + Sulfite (R07795, EC 1.13.11.2). Catalysed by catechol 2,3-dioxygenase: LLNZ_08405, LLNZ_08505.

The pathway described above: Benzoate degradation - Lactococcus lactis subsp. cremoris NZ9000
KEGG pathway lln00362
Class: Metabolism > Xenobiotics biodegradation and metabolism
